One subsystem of KBase model GCF_001682385.1, a genome-scale metabolic model of Azoarcus olearius: 13 reactions and 19 genes.
The model file names no subsystems; reactions are grouped by the subsystem or pathway that their identifiers have in BiGG, VMH, KEGG or MetaCyc, so a group may be only a fragment of its pathway.

1. nitrite transport in via proton symport, reversible
   H+ [extracellular space] + Nitrite [extracellular space] ⇌ H+ [cytosol] + Nitrite [cytosol]
   Genes: dqs_RS06925

2. Cadmium-translocating P-type ATPase, EC 3.6.3.3, 3.6.3.46, 3.A.3.-.-
   H2O [cytosol] + ATP [cytosol] + Cd2+ [cytosol] → ADP [cytosol] + Phosphate [cytosol] + H+ [cytosol] + Cd2+ [extracellular space]
   Genes: dqs_RS07245 and dqs_RS15245

3. FMNH2-dependent monooxygenase (sulfoacetate)
   O2 + FMNH2 + Sulfoacetate → H2O + Glyoxalate + FMN + H+ + Sulfite  (cytosol)
   Genes: dqs_RS12400 and dqs_RS12460

4. iron (II) transport via ABC system
   H2O [cytosol] + ATP [cytosol] + Fe2+ [extracellular space] → ADP [cytosol] + Phosphate [cytosol] + H+ [cytosol] + Fe2+ [cytosol]
   Genes: dqs_RS03325

5. phosphate-transporting ATPase, EC 3.6.3.27, 3.A.1.7.-, 7.3.2.1
   H2O [cytosol] + ATP [cytosol] + Phosphate [extracellular space] ⇌ ADP [cytosol] + 2 Phosphate [cytosol] + H+ [cytosol]
   Genes: dqs_RS07435 and dqs_RS01760 and dqs_RS07425 and dqs_RS07440 and dqs_RS07430

6. zinc transport via ABC system, EC 3.A.1.15.-, 7.2.2.s
   H2O [cytosol] + ATP [cytosol] + Zn2+ [extracellular space] → ADP [cytosol] + Phosphate [cytosol] + Zn2+ [cytosol] + H+ [cytosol]
   Genes: dqs_RS03490 and dqs_RS03495

7. FMN-dependent monooxygenase (taurine), EC 1.14.14.5
   O2 + Taurine + FMNH2 → H2O + FMN + H+ + Sulfite + Aminoacetaldehyde  (cytosol)
   Genes: dqs_RS12400 and dqs_RS12460

8. sulfate-transporting ATPase, EC 3.6.3.25
   H2O [cytosol] + ATP [cytosol] + Sulfate [extracellular space] → ADP [cytosol] + Phosphate [cytosol] + Sulfate [cytosol] + H+ [cytosol]
   Genes: dqs_RS07155 and dqs_RS07145 and dqs_RS07150 and dqs_RS12270 and dqs_RS07140 and dqs_RS11835

9. ATP phosphohydrolase (ferric-ion-transporting), EC 3.6.3.30, 7.2.2.e
   H2O [cytosol] + ATP [cytosol] + fe3 [extracellular space] → ADP [cytosol] + Phosphate [cytosol] + H+ [cytosol] + fe3 [cytosol]

10. Mercury (Hg+2) ABC transporter
   H2O [cytosol] + ATP [cytosol] + Hg2+ [cytosol] → ADP [cytosol] + Phosphate [cytosol] + H+ [cytosol] + Hg2+ [extracellular space]
   Genes: dqs_RS07245 and dqs_RS15245

11. FMNH2-dependent monooxygenase (ethanesulfonate)
   O2 + FMNH2 + ethanesulfonate → H2O + FMN + H+ + Acetaldehyde + Sulfite  (cytosol)
   Genes: dqs_RS12400 and dqs_RS12460

12. thiosulfate transport via ABC system, EC 3.6.3.25, 7.3.2.d
   H2O [cytosol] + ATP [cytosol] + H2S2O3 [extracellular space] → ADP [cytosol] + Phosphate [cytosol] + H+ [cytosol] + H2S2O3 [cytosol]
   Genes: (dqs_RS07155 and dqs_RS12270 and dqs_RS11835) or dqs_RS07140

13. FMNH2-dependent monooxygenase, EC 1.14.14.5
   O2 + FMNH2 + Isethionate → H2O + FMN + H+ + Sulfite + Glycolaldehyde  (cytosol)
   Genes: dqs_RS12400 and dqs_RS12460

Subsystem: Inorganic Ion Transport and Metabolism